Pathway: Fatty acid metabolism - Corynebacterium singulare
KEGG pathway csx01212
Organism: Corynebacterium singulare (Prokaryotes > Bacteria > Actinomycetota > Corynebacterium)
Derived from the reference map by orthology, which does not show that the pathway is active here.
Class: Pathway map

Fatty acid biosynthesis, elongation (module M00083, complete in this genome)
1. Acetyl-[acyl-carrier protein] + Malonyl-[acyl-carrier protein] => Acetoacetyl-[acp]. Acetyl-[acyl-carrier protein] + Malonyl-[acyl-carrier protein] <=> Acetoacetyl-[acp] + CO2 + Acyl-carrier protein (R04355, EC 2.3.1.-). Catalysed by fatty acid synthase, bacteria type: fas-IB (CSING_01630), fas-IA (CSING_10745).
2. Acetoacetyl-[acp] => (3R)-3-Hydroxybutanoyl-[acyl-carrier protein]. (3R)-3-Hydroxybutanoyl-[acyl-carrier protein] + NADP+ <=> Acetoacetyl-[acp] + NADPH + H+ (R04533, EC 1.1.1.100, 2.3.1.-). Catalysed by 3-oxoacyl-[acyl-carrier protein] reductase: fabG1 (CSING_10450), fabG (CSING_11205); fatty acid synthase, bacteria type: fas-IB, fas-IA.
3. (3R)-3-Hydroxybutanoyl-[acyl-carrier protein] => But-2-enoyl-[acyl-carrier protein]. (3R)-3-Hydroxybutanoyl-[acyl-carrier protein] <=> But-2-enoyl-[acyl-carrier protein] + H2O (R04428, EC 2.3.1.-). Catalysed by fatty acid synthase, bacteria type: fas-IB, fas-IA.
4. But-2-enoyl-[acyl-carrier protein] => Butyryl-[acp]. Butyryl-[acp] + NAD+ <=> But-2-enoyl-[acyl-carrier protein] + NADH + H+ (R04429, EC 2.3.1.-). Catalysed by fatty acid synthase, bacteria type: fas-IB, fas-IA.
5. Butyryl-[acp] + Malonyl-[acyl-carrier protein] => 3-Oxohexanoyl-[acp]. Butyryl-[acp] + Malonyl-[acyl-carrier protein] <=> 3-Oxohexanoyl-[acp] + CO2 + Acyl-carrier protein (R04952, EC 2.3.1.-). Catalysed by fatty acid synthase, bacteria type: fas-IB, fas-IA.
6. 3-Oxohexanoyl-[acp] => (3R)-3-Hydroxyhexanoyl-[acyl-carrier protein]. (3R)-3-Hydroxyhexanoyl-[acyl-carrier protein] + NADP+ <=> 3-Oxohexanoyl-[acp] + NADPH + H+ (R04953, EC 1.1.1.100, 2.3.1.-). Catalysed by 3-oxoacyl-[acyl-carrier protein] reductase: fabG1, fabG; fatty acid synthase, bacteria type: fas-IB, fas-IA.
7. (3R)-3-Hydroxyhexanoyl-[acyl-carrier protein] => trans-Hex-2-enoyl-[acp]. (3R)-3-Hydroxyhexanoyl-[acyl-carrier protein] <=> trans-Hex-2-enoyl-[acp] + H2O (R04954, EC 2.3.1.-). Catalysed by fatty acid synthase, bacteria type: fas-IB, fas-IA.
8. trans-Hex-2-enoyl-[acp] => Hexanoyl-[acp]. Hexanoyl-[acp] + NAD+ <=> trans-Hex-2-enoyl-[acp] + NADH + H+ (R04955, EC 2.3.1.-). Catalysed by fatty acid synthase, bacteria type: fas-IB, fas-IA.
9. Hexanoyl-[acp] + Malonyl-[acyl-carrier protein] => 3-Oxooctanoyl-[acp]. Hexanoyl-[acp] + Malonyl-[acyl-carrier protein] <=> 3-Oxooctanoyl-[acp] + CO2 + Acyl-carrier protein (R04957, EC 2.3.1.-). Catalysed by fatty acid synthase, bacteria type: fas-IB, fas-IA.
10. 3-Oxooctanoyl-[acp] => (3R)-3-Hydroxyoctanoyl-[acyl-carrier protein]. (3R)-3-Hydroxyoctanoyl-[acyl-carrier protein] + NADP+ <=> 3-Oxooctanoyl-[acp] + NADPH + H+ (R04536, EC 1.1.1.100, 2.3.1.-). Catalysed by 3-oxoacyl-[acyl-carrier protein] reductase: fabG1, fabG; fatty acid synthase, bacteria type: fas-IB, fas-IA.
11. (3R)-3-Hydroxyoctanoyl-[acyl-carrier protein] => trans-Oct-2-enoyl-[acp]. (3R)-3-Hydroxyoctanoyl-[acyl-carrier protein] <=> trans-Oct-2-enoyl-[acp] + H2O (R04537, EC 2.3.1.-). Catalysed by fatty acid synthase, bacteria type: fas-IB, fas-IA.
12. trans-Oct-2-enoyl-[acp] => Octanoyl-[acp]. Octanoyl-[acp] + NAD+ <=> trans-Oct-2-enoyl-[acp] + NADH + H+ (R04958, EC 2.3.1.-). Catalysed by fatty acid synthase, bacteria type: fas-IB, fas-IA.
13. Octanoyl-[acp] + Malonyl-[acyl-carrier protein] => 3-Oxodecanoyl-[acp]. Octanoyl-[acp] + Malonyl-[acyl-carrier protein] <=> 3-Oxodecanoyl-[acp] + CO2 + Acyl-carrier protein (R04960, EC 2.3.1.-). Catalysed by fatty acid synthase, bacteria type: fas-IB, fas-IA.
14. 3-Oxodecanoyl-[acp] => (3R)-3-Hydroxydecanoyl-[acyl-carrier protein]. (3R)-3-Hydroxydecanoyl-[acyl-carrier protein] + NADP+ <=> 3-Oxodecanoyl-[acp] + NADPH (R04534, EC 1.1.1.100, 2.3.1.-). Catalysed by 3-oxoacyl-[acyl-carrier protein] reductase: fabG1, fabG; fatty acid synthase, bacteria type: fas-IB, fas-IA.
15. (3R)-3-Hydroxydecanoyl-[acyl-carrier protein] => trans-Dec-2-enoyl-[acp]. (3R)-3-Hydroxydecanoyl-[acyl-carrier protein] <=> trans-Dec-2-enoyl-[acp] + H2O (R04535, EC 2.3.1.-). Catalysed by fatty acid synthase, bacteria type: fas-IB, fas-IA.
16. trans-Dec-2-enoyl-[acp] => Decanoyl-[acp]. Decanoyl-[acp] + NAD+ <=> trans-Dec-2-enoyl-[acp] + NADH + H+ (R04961, EC 2.3.1.-). Catalysed by fatty acid synthase, bacteria type: fas-IB, fas-IA.
17. Decanoyl-[acp] + Malonyl-[acyl-carrier protein] => 3-Oxododecanoyl-[acp]. Decanoyl-[acp] + Malonyl-[acyl-carrier protein] <=> 3-Oxododecanoyl-[acp] + CO2 + Acyl-carrier protein (R04963, EC 2.3.1.-). Catalysed by fatty acid synthase, bacteria type: fas-IB, fas-IA.
18. 3-Oxododecanoyl-[acp] => (3R)-3-Hydroxydodecanoyl-[acyl-carrier protein]. (3R)-3-Hydroxydodecanoyl-[acyl-carrier protein] + NADP+ <=> 3-Oxododecanoyl-[acp] + NADPH + H+ (R04964, EC 1.1.1.100, 2.3.1.-). Catalysed by 3-oxoacyl-[acyl-carrier protein] reductase: fabG1, fabG; fatty acid synthase, bacteria type: fas-IB, fas-IA.
19. (3R)-3-Hydroxydodecanoyl-[acyl-carrier protein] => trans-Dodec-2-enoyl-[acp]. (3R)-3-Hydroxydodecanoyl-[acyl-carrier protein] <=> trans-Dodec-2-enoyl-[acp] + H2O (R04965, EC 2.3.1.-). Catalysed by fatty acid synthase, bacteria type: fas-IB, fas-IA.
20. trans-Dodec-2-enoyl-[acp] => Dodecanoyl-[acyl-carrier protein]. Dodecanoyl-[acyl-carrier protein] + NAD+ <=> trans-Dodec-2-enoyl-[acp] + NADH + H+ (R04724, EC 2.3.1.-). Catalysed by fatty acid synthase, bacteria type: fas-IB, fas-IA.
21. Dodecanoyl-[acyl-carrier protein] + Malonyl-[acyl-carrier protein] => 3-Oxotetradecanoyl-[acp]. Dodecanoyl-[acyl-carrier protein] + Malonyl-[acyl-carrier protein] <=> 3-Oxotetradecanoyl-[acp] + CO2 + Acyl-carrier protein (R04726, EC 2.3.1.-). Catalysed by fatty acid synthase, bacteria type: fas-IB, fas-IA.
22. 3-Oxotetradecanoyl-[acp] => (3R)-3-Hydroxytetradecanoyl-[acyl-carrier protein]. (3R)-3-Hydroxytetradecanoyl-[acyl-carrier protein] + NADP+ <=> 3-Oxotetradecanoyl-[acp] + NADPH + H+ (R04566, EC 1.1.1.100, 2.3.1.-). Catalysed by 3-oxoacyl-[acyl-carrier protein] reductase: fabG1, fabG; fatty acid synthase, bacteria type: fas-IB, fas-IA.
23. (3R)-3-Hydroxytetradecanoyl-[acyl-carrier protein] => trans-Tetradec-2-enoyl-[acp]. (3R)-3-Hydroxytetradecanoyl-[acyl-carrier protein] <=> trans-Tetradec-2-enoyl-[acp] + H2O (R04568, EC 2.3.1.-). Catalysed by fatty acid synthase, bacteria type: fas-IB, fas-IA.
24. trans-Tetradec-2-enoyl-[acp] => Tetradecanoyl-[acp]. Tetradecanoyl-[acp] + NAD+ <=> trans-Tetradec-2-enoyl-[acp] + NADH + H+ (R04966, EC 2.3.1.-). Catalysed by fatty acid synthase, bacteria type: fas-IB, fas-IA.
25. Tetradecanoyl-[acp] + Malonyl-[acyl-carrier protein] => 3-Oxohexadecanoyl-[acp]. Tetradecanoyl-[acp] + Malonyl-[acyl-carrier protein] <=> 3-Oxohexadecanoyl-[acp] + CO2 + Acyl-carrier protein (R04968, EC 2.3.1.-). Catalysed by fatty acid synthase, bacteria type: fas-IB, fas-IA.
26. 3-Oxohexadecanoyl-[acp] => (3R)-3-Hydroxypalmitoyl-[acyl-carrier protein]. (3R)-3-Hydroxypalmitoyl-[acyl-carrier protein] + NADP+ <=> 3-Oxohexadecanoyl-[acp] + NADPH + H+ (R04543, EC 1.1.1.100, 2.3.1.-). Catalysed by 3-oxoacyl-[acyl-carrier protein] reductase: fabG1, fabG; fatty acid synthase, bacteria type: fas-IB, fas-IA.
27. (3R)-3-Hydroxypalmitoyl-[acyl-carrier protein] => trans-Hexadec-2-enoyl-[acp]. (3R)-3-Hydroxypalmitoyl-[acyl-carrier protein] <=> trans-Hexadec-2-enoyl-[acp] + H2O (R04544, EC 2.3.1.-). Catalysed by fatty acid synthase, bacteria type: fas-IB, fas-IA.
28. trans-Hexadec-2-enoyl-[acp] => Hexadecanoyl-[acp]. Hexadecanoyl-[acp] + NAD+ <=> trans-Hexadec-2-enoyl-[acp] + NADH + H+ (R04969, EC 2.3.1.-). Catalysed by fatty acid synthase, bacteria type: fas-IB, fas-IA.

Fatty acid biosynthesis, initiation (module M00082, partly present)
1. Acetyl-CoA => Malonyl-CoA. ATP + Acetyl-CoA + HCO3- <=> ADP + Orthophosphate + Malonyl-CoA (R00742, EC 6.4.1.2). Catalysed by acetyl-CoA/propionyl-CoA/long-chain acyl-CoA carboxylase, biotin carboxylase, biotin carboxyl carrier protein: bccA1 (CSING_03040), bccA2 (CSING_03230).
2. Malonyl-CoA => Malonyl-[acyl-carrier protein]. Malonyl-CoA + Acyl-carrier protein <=> CoA + Malonyl-[acyl-carrier protein] (R01626, EC 2.3.1.-). Catalysed by fatty acid synthase, bacteria type: fas-IB, fas-IA.
3. From the substrate of step 1: Acetyl-CoA => Acetyl-[acyl-carrier protein]. Acetyl-CoA + Acyl-carrier protein <=> CoA + Acetyl-[acyl-carrier protein] (R01624, EC 2.3.1.-). Catalysed by fatty acid synthase, bacteria type: fas-IB, fas-IA.
4. Acetyl-[acyl-carrier protein] + Malonyl-[acyl-carrier protein] => Acetoacetyl-[acp]. Reaction R04355 (fas-IB, fas-IA), as in step 1 of module M00083.

Further reactions
Palmitoyl-CoA => trans-Hexadec-2-enoyl-CoA. Palmitoyl-CoA + FAD <=> trans-Hexadec-2-enoyl-CoA + FADH2 (R01279, EC 1.3.3.6). Catalysed by acyl-CoA oxidase: acx (CSING_11215).
(S)-3-Hydroxyhexadecanoyl-CoA <=> 3-Oxopalmitoyl-CoA. (S)-3-Hydroxyhexadecanoyl-CoA + NAD+ <=> 3-Oxopalmitoyl-CoA + NADH + H+ (R04737, EC 1.1.1.35). Catalysed by 3-hydroxyacyl-CoA dehydrogenase: fadB (CSING_03205).
Tetradecanoyl-CoA => trans-Tetradec-2-enoyl-CoA. Tetradecanoyl-CoA + FAD <=> trans-Tetradec-2-enoyl-CoA + FADH2 (R03990, EC 1.3.3.6). Catalysed by acyl-CoA oxidase: acx.
(S)-3-Hydroxytetradecanoyl-CoA <=> 3-Oxotetradecanoyl-CoA. (S)-3-Hydroxytetradecanoyl-CoA + NAD+ <=> 3-Oxotetradecanoyl-CoA + NADH (R04739, EC 1.1.1.35). Catalysed by 3-hydroxyacyl-CoA dehydrogenase: fadB.
Lauroyl-CoA => 2-trans-Dodecenoyl-CoA. Lauroyl-CoA + FAD <=> 2-trans-Dodecenoyl-CoA + FADH2 (R03857, EC 1.3.3.6). Catalysed by acyl-CoA oxidase: acx.
(S)-3-Hydroxydodecanoyl-CoA <=> 3-Oxododecanoyl-CoA. (S)-3-Hydroxydodecanoyl-CoA + NAD+ <=> 3-Oxododecanoyl-CoA + NADH + H+ (R04741, EC 1.1.1.35). Catalysed by 3-hydroxyacyl-CoA dehydrogenase: fadB.
Decanoyl-CoA => trans-Dec-2-enoyl-CoA. Decanoyl-CoA + FAD <=> trans-Dec-2-enoyl-CoA + FADH2 (R04754, EC 1.3.3.6). Catalysed by acyl-CoA oxidase: acx.
(S)-Hydroxydecanoyl-CoA <=> 3-Oxodecanoyl-CoA. (S)-Hydroxydecanoyl-CoA + NAD+ <=> 3-Oxodecanoyl-CoA + NADH + H+ (R04743, EC 1.1.1.35). Catalysed by 3-hydroxyacyl-CoA dehydrogenase: fadB.
Octanoyl-CoA => trans-Oct-2-enoyl-CoA. Octanoyl-CoA + FAD <=> trans-Oct-2-enoyl-CoA + FADH2 (R03777, EC 1.3.3.6). Catalysed by acyl-CoA oxidase: acx.
(S)-3-Hydroxyoctanoyl-CoA <=> 3-Oxooctanoyl-CoA. (S)-3-Hydroxyoctanoyl-CoA + NAD+ <=> 3-Oxooctanoyl-CoA + NADH + H+ (R04745, EC 1.1.1.35). Catalysed by 3-hydroxyacyl-CoA dehydrogenase: fadB.
Hexanoyl-CoA => trans-Hex-2-enoyl-CoA. Hexanoyl-CoA + FAD <=> trans-Hex-2-enoyl-CoA + FADH2 (R04751, EC 1.3.3.6). Catalysed by acyl-CoA oxidase: acx.
(S)-Hydroxyhexanoyl-CoA <=> 3-Oxohexanoyl-CoA. (S)-Hydroxyhexanoyl-CoA + NAD+ <=> 3-Oxohexanoyl-CoA + NADH + H+ (R04748, EC 1.1.1.35). Catalysed by 3-hydroxyacyl-CoA dehydrogenase: fadB.
3-Oxohexanoyl-CoA <=> Butanoyl-CoA + Acetyl-CoA. Acetyl-CoA + Butanoyl-CoA <=> CoA + 3-Oxohexanoyl-CoA (R01177, EC 2.3.1.9). Catalysed by acetyl-CoA C-acetyltransferase: bktB (CSING_03210), fadA2 (CSING_11210).
Butanoyl-CoA <=> Crotonoyl-CoA. Butanoyl-CoA + FAD <=> FADH2 + Crotonoyl-CoA (R01175, EC 1.3.3.6). Catalysed by acyl-CoA oxidase: acx.
(S)-3-Hydroxybutanoyl-CoA <=> Acetoacetyl-CoA. (S)-3-Hydroxybutanoyl-CoA + NAD+ <=> Acetoacetyl-CoA + NADH + H+ (R01975, EC 1.1.1.35). Catalysed by 3-hydroxyacyl-CoA dehydrogenase: fadB.
Acetoacetyl-CoA <=> Acetyl-CoA. 2 Acetyl-CoA <=> CoA + Acetoacetyl-CoA (R00238, EC 2.3.1.9). Catalysed by acetyl-CoA C-acetyltransferase: bktB, fadA2.
(6Z,9Z,12Z,15Z,18Z,21Z)-Tetracosahexaenoyl-CoA => (2E,6Z,9Z,12Z,15Z,18Z,21Z)-Tetracosaheptaenoyl-CoA. (6Z,9Z,12Z,15Z,18Z,21Z)-Tetracosahexaenoyl-CoA + Oxygen <=> (2E,6Z,9Z,12Z,15Z,18Z,21Z)-Tetracosaheptaenoyl-CoA + Hydrogen peroxide (R07934, EC 1.3.3.6). Catalysed by acyl-CoA oxidase: acx.
(6Z,9Z,12Z,15Z,18Z)-Tetracosapentaenoyl-CoA => (2E,6Z,9Z,12Z,15Z,18Z)-Tetracosahexaenoyl-CoA. (6Z,9Z,12Z,15Z,18Z)-Tetracosapentaenoyl-CoA + Oxygen <=> (2E,6Z,9Z,12Z,15Z,18Z)-Tetracosahexaenoyl-CoA + Hydrogen peroxide (R07950, EC 1.3.3.6). Catalysed by acyl-CoA oxidase: acx.
Hexadecanoic acid => Palmitoyl-CoA. ATP + Hexadecanoic acid + CoA <=> AMP + Palmitoyl-CoA + Diphosphate (R01280, EC 6.2.1.3). Catalysed by long-chain-fatty-acid---CoA ligase: fadD2 (CSING_01640), fadD3 (CSING_01645), fadD15 (CSING_10060).
Hexadecanoyl-[acp] => 3-Oxostearoyl-[acp]. Hexadecanoyl-[acp] + Malonyl-[acyl-carrier protein] <=> 3-Oxostearoyl-[acp] + Acyl-carrier protein + CO2 (R07762, EC 2.3.1.-). Catalysed by fatty acid synthase, bacteria type: fas-IB, fas-IA.
3-Oxostearoyl-[acp] => (3R)-3-Hydroxyoctadecanoyl-[acyl-carrier protein]. 3-Oxostearoyl-[acp] + NADPH + H+ <=> (3R)-3-Hydroxyoctadecanoyl-[acyl-carrier protein] + NADP+ (R07763, EC 1.1.1.100, 2.3.1.-). Catalysed by 3-oxoacyl-[acyl-carrier protein] reductase: fabG1, fabG; fatty acid synthase, bacteria type: fas-IB, fas-IA.
(3R)-3-Hydroxyoctadecanoyl-[acyl-carrier protein] => (2E)-Octadecenoyl-[acp]. (3R)-3-Hydroxyoctadecanoyl-[acyl-carrier protein] <=> (2E)-Octadecenoyl-[acp] + H2O (R07764, EC 2.3.1.-). Catalysed by fatty acid synthase, bacteria type: fas-IB, fas-IA.
(2E)-Octadecenoyl-[acp] => Octadecanoyl-[acyl-carrier protein]. (2E)-Octadecenoyl-[acp] + NADH + H+ <=> Octadecanoyl-[acyl-carrier protein] + NAD+ (R07765, EC 2.3.1.-). Catalysed by fatty acid synthase, bacteria type: fas-IB, fas-IA.
Hexadecanoyl-[acp] => Palmitoyl-CoA. Hexadecanoyl-[acp] + CoA <=> Palmitoyl-CoA + Acyl-carrier protein (R10700, EC 2.3.1.-). Catalysed by fatty acid synthase, bacteria type: fas-IB, fas-IA.

Modules complete in this genome
beta-Oxidation, acyl-CoA synthesis (M00086)
Fatty acid biosynthesis, elongation (M00083)
